Valine, leucine and isoleucine degradation in Limosilactobacillus fermentum
Subsystem of Lactobacillus fermentum strain S13 (Tjmoutinho/Lactobacillus), a genome-scale metabolic model of Limosilactobacillus fermentum. It holds 6 reactions and 4 genes.
The model file names no subsystems; reactions are grouped by the subsystem or pathway that their identifiers have in BiGG, VMH, KEGG or MetaCyc, so a group may be only a fragment of its pathway.

1. (2S,3S)-3-hydroxy-2-methylbutanoyl-CoA:NAD+ oxidoreductase, EC 1.1.1.178, 1.1.1.35
   NAD + 2-methyl-3-hydroxy-butyryl-CoA ⇌ NADH + H+ + 2-Methylacetoacetyl-CoA  (cytosol)
   Genes: 1613_._138_._peg_._541 or 1613_._138_._peg_._541

2. acetyl-CoA:propanoyl-CoA 2-C-acetyltransferase, EC 2.3.1.16, 2.3.1.9
   Acetyl-CoA + Propionyl-CoA ⇌ CoA + 2-Methylacetoacetyl-CoA  (cytosol)
   Genes: 1613_._138_._peg_._550

3. L-Isoleucine:2-oxoglutarate aminotransferase, EC 2.6.1.42
   2-Oxoglutarate + L-Isoleucine ⇌ L-Glutamate + 3MOP  (cytosol)
   Genes: 1613_._138_._peg_._1053 or 1613_._138_._peg_._271

4. L-Valine:2-oxoglutarate aminotransferase, EC 2.6.1.42, 2.6.1.6
   2-Oxoglutarate + L-Valine ⇌ L-Glutamate + 3-Methyl-2-oxobutanoate  (cytosol)
   Genes: 1613_._138_._peg_._1053 or 1613_._138_._peg_._271

5. L-Leucine:2-oxoglutarate aminotransferase, EC 2.6.1.42, 2.6.1.6, 2.6.1.67
   2-Oxoglutarate + L-Leucine ⇌ L-Glutamate + 4MOP  (cytosol)
   Genes: 1613_._138_._peg_._1053 or 1613_._138_._peg_._271

6. (2S,3S)-3-Hydroxy-2-methylbutanoyl-CoA hydro-liase, EC 4.2.1.17
   2-methyl-3-hydroxy-butyryl-CoA → H2O + Tiglyl-CoA  (cytosol)

Genes: 1613_._138_._peg_._541, 1613_._138_._peg_._1053, 1613_._138_._peg_._271, 1613_._138_._peg_._550